AGORA2 Enterococcus faecalis 7330112 3: ROS detoxification
Organism: Enterococcus faecalis 7330112 3
3 reactions and 3 genes.

1. Superoxide Dismutase (SPODM), EC 1.15.1.1
   2 H+ + 2 superoxide -> Hydrogen peroxide + O2  (cytosol)
   Genes: Q9S_RS15860

2. hydrogen peroxide reductase (thioredoxin) (THIORDXi), EC 1.11.1.7
   Hydrogen peroxide + Reduced thioredoxin -> 2 H2O + Oxidized thioredoxin  (cytosol)
   Genes: Q9S_RS11080

3. Hydrogen-Peroxide:Hydrogen-Peroxide Oxidoreductase Ec:1.11.1.6 (r0010)
   2 Hydrogen peroxide -> 2 H2O + O2  (cytosol)
   Genes: Q9S_RS10480